KBase model GCF_000550805.1: Propanoate metabolism
Organism: Corynebacterium vitaeruminis DSM 20294
9 reactions and 7 genes.
The model file names no subsystems; reactions are grouped by the subsystem or pathway that their identifiers have in BiGG, VMH, KEGG or MetaCyc, so a group may be only a fragment of its pathway.

reaction | equation | compartment | EC | gene rule | PMID
2-Methyl-3-oxopropanoate:NAD+ oxidoreductase (CoA-propanoylating) | NAD + CoA + 3-Oxo-2-methylpropanoate <-> NADH + CO2 + Propionyl-CoA | cytosol | 1.2.1.27 | B843_RS00325 | -
propanoyl-CoA:oxaloacetate C-propanoyltransferase (thioester-hydrolysing, 1-carboxyethyl-forming) | H2O + Oxaloacetate + Propionyl-CoA -> CoA + H+ + 2-Methylcitrate | cytosol | 2.3.3.5, 4.1.3.31 | B843_RS05655 | -
2-Hydroxybutane-1,2,3-tricarboxylate hydro-lyase | 2-Methylcitrate <-> H2O + cis-2-Methylaconitate | cytosol | 4.2.1.79 | B843_RS05645 | -
propanoyl-CoA:phosphate propanoyltransferase | Phosphate + Propionyl-CoA <-> CoA + Propionyl phosphate | cytosol | 2.3.1.-, 2.3.1.222, 2.3.1.8 | B843_RS11575 | -
ATP:propanoate phosphotransferase | ATP + Propionate <-> ADP + Propionyl phosphate | cytosol | 2.7.2.1, 2.7.2.15 | B843_RS11570 | -
Propanoate:CoA ligase (ADP-forming) | ATP + CoA + Propionate <-> ADP + Phosphate + Propionyl-CoA | cytosol | 6.2.1.13 | B843_RS04820 | -
(2S,3R)-3-hydroxybutane-1,2,3-tricarboxylate pyruvate-lyase (succinate-forming) | Methylisocitrate <-> Pyruvate + Succinate | cytosol | 4.1.3.30 | B843_RS05650 | -
ATP:propanoate adenylyltransferase | PPi + Propionyladenylate -> ATP + Propionate | cytosol | 6.2.1.1, 6.2.1.17 | B843_RS04820 | -
Propionyladenylate:CoA propionyltransferase | CoA + Propionyladenylate -> AMP + H+ + Propionyl-CoA | cytosol | 6.2.1.1, 6.2.1.17 | B843_RS04820 | -

Genes: B843_RS00325, B843_RS05655, B843_RS05650, B843_RS11575, B843_RS04820, B843_RS05645, B843_RS11570